# Cardiolipin Biosynthesis CL(14:0/15:0/20:0/22:0) (SMP0096506, PW097529)

Organism: Drosophila melanogaster
Category: Metabolite Pathway / Metabolic

## Summary
Cardiolipin (CL) is an important component of the inner mitochondrial membrane where it constitutes about 20% of the total lipid composition. It is essential for the optimal function of numerous enzymes that are involved in mitochondrial energy metabolism (Wikipedia). Cardiolipin biosynthesis occurs mainly in the mitochondria, but there also exists an alternative synthesis route for CDP-diacylglycerol that takes place in the endoplasmic reticulum. This second route may supplement this pathway. All membrane-localized enzymes are coloured dark green in the image. First, dihydroxyacetone phosphate (or glycerone phosphate) from glycolysis is used by the cytosolic enzyme glycerol-3-phosphate dehydrogenase [NAD(+)] to synthesize sn-glycerol 3-phosphate. Second, the mitochondrial outer membrane enzyme glycerol-3-phosphate acyltransferase esterifies an acyl-group to the sn-1 position of sn-glycerol 3-phosphate to form 1-acyl-sn-glycerol 3-phosphate (lysophosphatidic acid or LPA). Third, the enzyme 1-acyl-sn-glycerol-3-phosphate acyltransferase converts LPA into phosphatidic acid (PA or 1,2-diacyl-sn-glycerol 3-phosphate) by esterifying an acyl-group to the sn-2 position of the glycerol backbone. PA is then transferred to the inner mitochondrial membrane to continue cardiolipin synthesis. Fourth, magnesium-dependent phosphatidate cytidylyltransferase catalyzes the conversion of PA into CDP-diacylglycerol. Fifth, CDP-diacylglycerol--glycerol-3-phosphate 3-phosphatidyltransferase synthesizes phosphatidylglycerophosphate (PGP). Sixth, phosphatidylglycerophosphatase and protein-tyrosine phosphatase dephosphorylates PGP to form phosphatidylglycerol (PG). Last, cardiolipin synthase catalyzes the synthesis of cardiolipin by transferring a phosphatidyl group from a second CDP-diacylglycerol to PG. It requires a divalent metal cation cofactor.

## Steps
1. NADH + Dihydroxyacetone phosphate + Hydrogen Ion => NAD + Glycerol 3-phosphate; catalyst: Glycerol-3-phosphate dehydrogenase [NAD(+)], cytoplasmic (Gpdh)
2. Tetradecanoyl-CoA + Glycerol 3-phosphate => Coenzyme A + LPA(14:0/0:0); catalyst: BcDNA.GH07066 (mino)
3. Pentadecanoyl-CoA + LPA(14:0/0:0) => Coenzyme A + PA(14:0/15:0); catalyst: 1-acyl-sn-glycerol-3-phosphate acyltransferase (Agpat1)
4. Transport: PA(14:0/15:0) [Mitochondrial Outer Membrane] => PA(14:0/15:0) [Mitochondrial Inner Membrane]
5. Cytidine triphosphate + PA(14:0/15:0) => CDP-DG(14:0/15:0) + Pyrophosphate; catalyst: Phosphatidate cytidylyltransferase (CdsA-RA); EC 2.7.7.41
6. CDP-DG(14:0/15:0) + Glycerol 3-phosphate => Cytidine monophosphate + PGP(14:0/15:0); catalyst: CDP-diacylglycerol--glycerol-3-phosphate 3-phosphatidyltransferase (PL D); EC 2.7.8.5
7. Water + PGP(14:0/15:0) => PG(14:0/15:0) + Phosphate; catalyst: Phosphatidylglycerophosphatase and protein-tyrosine phosphatase 1 (PTPMT1)
8. PG(14:0/15:0) + CDP-DG(20:0/22:0) => Cytidine monophosphate + CL(14:0/15:0/20:0/22:0); catalyst: Probable cardiolipin synthase (CMP-forming) (CLS)

## Linked pathways
Glycolysis via Dihydroxyacetone phosphate

## Proteins
Phosphatidate cytidylyltransferase (CdsA-RA, B6IDT4); BcDNA.GH07066 (mino, Q9Y137); 1-acyl-sn-glycerol-3-phosphate acyltransferase (Agpat1, Q9VYJ4); Glycerol-3-phosphate dehydrogenase [NAD(+)], cytoplasmic (Gpdh, Q9VML0); CDP-diacylglycerol--glycerol-3-phosphate 3-phosphatidyltransferase (PL D, Q9VE36); Phosphatidylglycerophosphatase and protein-tyrosine phosphatase 1 (PTPMT1, Q9VCI6); Probable cardiolipin synthase (CMP-forming) (CLS, Q9VBN4)

## Metabolites
CDP-DG(14:0/15:0); CDP-DG(20:0/22:0); CL(14:0/15:0/20:0/22:0); Coenzyme A; Cytidine monophosphate; Cytidine triphosphate; Dihydroxyacetone phosphate; Glycerol 3-phosphate; Hydrogen Ion; LPA(14:0/0:0); NAD; NADH; PA(14:0/15:0); PG(14:0/15:0); PGP(14:0/15:0); Pentadecanoyl-CoA; Phosphate; Pyrophosphate; Tetradecanoyl-CoA; Water

## References
PMID 21676256, PMID 22409430, PMID 21985965, PMID 10731132, PMID 12537568, PMID 12537572